One subsystem of 544645.0 (lanl/friendlyNets), a genome-scale metabolic model of Butyricimonas virosa: 13 reactions and 8 genes.
The model file names no subsystems; reactions are grouped by the subsystem or pathway that their identifiers have in BiGG, VMH, KEGG or MetaCyc, so a group may be only a fragment of its pathway.

1. L-aspartate-4-semialdehyde hydro-lyase [adding pyruvate and cyclizing; (2S,4S)-4-hydroxy-2,3,4,5-tetrahydrodipicolinate-forming], EC 4.3.3.7
   Pyruvate + L-Aspartate4-semialdehyde ⇌ (2S,4S)-4-Hydroxy-2,3,4,5-tetrahydrodipicolinate + H2O + H+  (cytosol)
   Genes: QRO49765.1

2. 2,3,4,5-tetrahydrodipicolinate:NADP+ 4-oxidoreductase
   H2O + NADP + tetrahydrodipicolinate ⇌ NADPH + H+ + (2S,4S)-4-Hydroxy-2,3,4,5-tetrahydrodipicolinate  (cytosol)
   Genes: QRO48456.1

3. 2,3,4,5-tetrahydrodipicolinate:NAD+ 4-oxidoreductase, EC 1.17.1.8
   H2O + NAD + tetrahydrodipicolinate ⇌ NADH + H+ + (2S,4S)-4-Hydroxy-2,3,4,5-tetrahydrodipicolinate  (cytosol)
   Genes: QRO48456.1

4. N6-Acetyl-LL-2,6-diaminoheptanedioate amidohydrolase, EC 3.5.1.47
   N-acetyl-LL-2,6-diaminopimelate + H2O ⇌ LL-2,6-Diaminopimelate + Acetate  (cytosol)
   Genes: QRO48790.1

5. LL-2,6-Diaminoheptanedioate 2-epimerase, EC 5.1.1.7
   LL-2,6-Diaminopimelate → meso-2,6-Diaminopimelate  (cytosol)

6. UDP-N-acetylmuramoyl-L-alanyl-D-glutamate:(L)-meso-2,6-diaminoheptanedioate gamma-ligase (ADP-forming), EC 6.3.2.13
   meso-2,6-Diaminopimelate + UDP-N-acetylmuramoyl-L-alanyl-D-glutamate + ATP → ADP + Phosphate + H+ + UDP-N-acetylmuramoyl-L-alanyl-D-gamma-glutamyl-meso-2-6-diaminopimelate  (cytosol)
   Genes: QRO49035.1

7. UDP-N-acetylmuramoyl-L-alanyl-D-glutamyl-meso-2,6-diaminoheptanedioate:D-alanyl-D-alanine ligase(ADP-forming), EC 6.3.2.10, 6.3.2.15
   ATP + Ala-Ala + UDP-N-acetylmuramoyl-L-alanyl-D-gamma-glutamyl-meso-2-6-diaminopimelate → ADP + Phosphate + H+ + UDP-N-acetylmuramoyl-L-alanyl-D-glutamyl-6-carboxy-L-lysyl-D-alanyl- D-alanine  (cytosol)
   Genes: QRO51344.1 or QRO51251.1

8. meso-2,6-diaminoheptanedioate:NADP+ oxidoreductase (deaminating), EC 1.4.1.16
   H2O + NADP + meso-2,6-Diaminopimelate ⇌ L-2-Amino-6-oxopimelate + NADPH + NH3 + H+  (cytosol)
   Genes: QRO50727.1

9. rxn03012, EC 3.5.99.-
   L-2-Amino-6-oxopimelate → H2O + H+ + tetrahydrodipicolinate  (cytosol)

10. 2,3,4,5-Tetrahydrodipicolinate:NADP+ oxidoreductase, EC 1.3.1.26
   tetrahydrodipicolinate + NADP ⇌ NADPH + H+ + Dihydrodipicolinate  (cytosol)
   Genes: QRO48456.1

11. Acetyl-CoA:L-2,3,4,5-tetrahydrodipicolinate N2-acetyltransferase, EC 2.3.1.89
   H2O + Acetyl-CoA + tetrahydrodipicolinate → CoA + L-2-Acetamido-6-oxopimelate  (cytosol)

12. Acetyl-L,L-diaminopimelate aminotransferase, EC 2.6.1.-
   L-2-Acetamido-6-oxopimelate + L-Glutamate → 2-Oxoglutarate + N-acetyl-LL-2,6-diaminopimelate  (cytosol)

13. meso-2,6-diaminoheptanedioate carboxy-lyase (L-lysine-forming), EC 4.1.1.20
   H+ + meso-2,6-Diaminopimelate → CO2 + L-Lysine  (cytosol)
   Genes: QRO49756.1

Genes: QRO48790.1, QRO49035.1, QRO50727.1, QRO49756.1, QRO51344.1, QRO51251.1, QRO48456.1, QRO49765.1

Subsystem: Lysine biosynthesis